One subsystem of 1752-0509-4-140-s5 (pvilaca/metabolicmodels), a genome-scale metabolic model of Mus musculus: 45 reactions and 32 genes.

- H+ + NADPH + O2 => Hydrogen peroxide + NADP+ in the cytosol. Hydrogen peroxide synthesis (NADPH dependent) (EC 1.6.3.1), encoded by (Duox1) or (Duox2) or (Duox1).
- O2 + Tetrahydrobiopterin + tyr-L(c) => 3,4-Dihydroxy-L-phenylalanine + Tetrahydrobiopterin-4a-carbinolamine in the cytosol. Tyrosine 3-monooxygenase, encoded by (Th) or (Th) or (Th).
- 3,4-Dihydroxy-L-phenylalanine + H+ => CO2 + Dopamine in the cytosol. 3-Hydroxy-L-tyrosine carboxy-lyase (EC 4.1.1.28), encoded by Ddc.
- Dopamine + H2O + O2 => 3,4-Dihydroxyphenylacetaldehyde + Hydrogen peroxide + Ammonium in the cytosol. 4-(2-Aminoethyl)-1,2-benzenediol:oxygen oxidoreductase(deaminating)(flavin-containing) (EC 1.4.3.21, 1.4.3.4, 1.4.9.2), encoded by (Maob) or (Aoc3) or (Aoc1) or (Aoc2) or (Aoc2) or (Maoa).
- 3,4-Dihydroxyphenylacetaldehyde + H2O + NAD+ => 3-4-Dihydroxyphenylacetate + 2 H+ + NADH in the cytosol. 34DHPLACOX, encoded by (Aldh3a1) or (222) or (Aldh1a3) or (Aldh3b1).
- 3-4-Dihydroxyphenylacetate + S-Adenosyl-L-methionine => S-Adenosyl-L-homocysteine + H+ + Homovanillate in the cytosol. 3,4-Dihydroxyphenylacetate:amet O-methyltransferase (EC 2.1.1.6), encoded by (Comt) or (Comt).
- 3-Methoxy-4-hydroxyphenylacetaldehyde + H2O + NAD+ <=> 2 H+ + Homovanillate + NADH in the cytosol. 3-Methoxy-4-hydroxyphenylacetaldehyde:NAD+ oxidoreductase (EC 1.2.1.5), encoded by (Aldh3a1) or (Aldh3b1) or (222) or (Aldh1a3).
- 3,4-Dihydroxyphenylacetaldehyde + H2O + NADP+ <=> 3-4-Dihydroxyphenylacetate + 2 H+ + NADPH in the cytosol. 34DHPLACOX(NADP), encoded by (222) or (Aldh3b1) or (Aldh3a1).
- ascb-L(c) + Dopamine + O2 => Dehydroascorbate + H2O + Norepinephrine in the cytosol. Dopamine beta-monooxygenase (EC 1.14.17.1), encoded by (Moxd1) or (Dbh).
- H2O + Norepinephrine + O2 => 3,4-Dihydroxymandelaldehyde + Hydrogen peroxide + Ammonium in the cytosol. 4-[(1R)-2-Amino-1-hydroxyethyl]-1,2-benzenediol:oxygen oxidoreductase(deaminating)(flavin-containing) (EC 1.4.3.4), encoded by (Maoa) or (Maob).
- 3,4-Dihydroxymandelaldehyde + H2O + NAD+ => 3,4-Dihydroxymandelate + 2 H+ + NADH in the cytosol. 3,4-Dihydroxymandelaldehyde:NAD+ oxidoreductase (EC 1.2.1.5), encoded by (Aldh3b1) or (Aldh3a1) or (Aldh1a3).
- 3,4-Dihydroxymandelaldehyde + H2O + NADP+ <=> 3,4-Dihydroxymandelate + 2 H+ + NADPH in the cytosol. 34DHXMANDACOX(NADP), encoded by (Aldh3b1) or (222).
- S-Adenosyl-L-methionine + Norepinephrine => Adrenaline + S-Adenosyl-L-homocysteine + H+ in the cytosol. Noradrenaline N-methyltransferase (EC 2.1.1.28), encoded by Pnmt.
- Adrenaline + H2O + O2 => 3,4-Dihydroxymandelaldehyde + Hydrogen peroxide + Methylamine in the cytosol. 4-[(1R)-1-Hydroxy-2-(methylamino)ethyl]-1,2-benzenediol:oxygen oxidoreductase(deaminating)(flavin-containing) (EC 1.4.3.4), encoded by (Maoa) or (Maob).
- H2O + Methylamine + O2 => Formaldehyde + Hydrogen peroxide + Ammonium in the cytosol. Methylamine:oxygen oxidoreductase (deaminating) (copper-containing) (EC 1.4.3.21, 1.4.3.6), encoded by (Aoc3) or (Aoc1) or (Aoc2) or (Aoc2).
- Formaldehyde + Reduced glutathione + NAD+ <=> S-Formylglutathione + H+ + NADH in the cytosol. Formaldehyde dehydrogenase (EC 1.1.1.284, 1.2.1.1), encoded by Adh5.
- S-Formylglutathione + H2O <=> Formate + Reduced glutathione + H+ in the cytosol. SFGTH, encoded by Esd.
- Adrenaline + S-Adenosyl-L-methionine => S-Adenosyl-L-homocysteine + H+ + Metanephrine in the cytosol. S-Adenosyl-L-methionine:catechol O-methyltransferase (EC 2.1.1.6), encoded by Comtd1.
- S-Adenosyl-L-methionine + Norepinephrine => S-Adenosyl-L-homocysteine + H+ + normete-L(c) in the cytosol. S-Adenosyl-L-methionine:catechol O-methyltransferase (EC 2.1.1.6), encoded by (Comt) or (Comtd1) or (Comt).
- H2O + normete-L(c) + O2 => 3-Methoxy-4-hydroxyphenylglycolaldehyde + Hydrogen peroxide + Ammonium in the cytosol. Monoamine oxidase (L-Normetanephrine) (EC 1.4.3.4), encoded by (Maoa) or (Maob).
- 3-Methoxy-4-hydroxyphenylglycolaldehyde + H2O + NAD+ => 3-Methoxy-4-hydroxymandelate + 2 H+ + NADH in the cytosol. 3-Methoxy-4-hydroxyphenylglycolaldehyde:NAD+ oxidoreductase (EC 1.2.1.5), encoded by (222) or (Aldh1a3) or (Aldh3b1) or (Aldh3a1).
- 3-Methoxy-4-hydroxyphenylglycolaldehyde + H2O + NADP+ <=> 3-Methoxy-4-hydroxymandelate + 2 H+ + NADPH in the cytosol. 3MOX4HOXPGALDOX(NADP), encoded by (222) or (Aldh1a3) or (Aldh3b1) or (Aldh3a1).
- S-Adenosyl-L-methionine + Dopamine => 3-Methoxytyramine + S-Adenosyl-L-homocysteine + H+ in the cytosol. Dopamine:amet O-methyltransferase (EC 2.1.1.6), encoded by (Comt) or (Comt).
- 3-Methoxytyramine + H2O + O2 => 3-Methoxy-4-hydroxyphenylacetaldehyde + Hydrogen peroxide + Ammonium in the cytosol. 3-Methoxytyramine:oxygen oxidoreductase (deaminating) (EC 1.4.3.4), encoded by (Maoa) or (Maob).
- 2 3,4-Dihydroxy-L-phenylalanine + O2 => 2 L-dopaquinone + 2 H2O in the cytosol. Tyrosine:dopa oxidase (dopaquinone producing 2) (EC 1.14.18.1), encoded by Tyr.
- L-dopaquinone <=> 2-Carboxy-2,3-dihydro-5,6-dihydroxyindole + H+ in the cytosol. Dopaquinone isomerase 1, no gene assigned.
- 2 2-Carboxy-2,3-dihydro-5,6-dihydroxyindole + O2 => 2 L-dpchrm(c) + 2 H2O in the cytosol. L-dopachrome isomerase 1, encoded by Tyr.
- L-dpchrm(c) <=> 5,6-Dihydroxyindole-2-carboxylate in the cytosol. Dopachrome tautomerase (EC 5.3.3.12), encoded by Dct.
- 5,6-Dihydroxyindole-2-carboxylate => Melanin c in the cytosol. TYRASE, encoded by Tyrp1.
- H+ + tyr-L(c) => CO2 + Tyramine in the cytosol. L-Tyrosine carboxy-lyase (EC 4.1.1.25, 4.1.1.28), encoded by Ddc.
- H2O + O2 + Tyramine => 4-Hydroxyphenylacetaldehyde + Hydrogen peroxide + Ammonium in the cytosol. Tyramine:oxygen oxidoreductase(deaminating)(flavin-containing) (cytosol) (EC 1.4.3.21, 1.4.3.22, 1.4.3.4), encoded by (Maoa) or (Maob).
- 4-Hydroxyphenylacetaldehyde + H2O + NADP+ <=> 4-Hydroxyphenylacetate + 2 H+ + NADPH in the cytosol. 4HOXPACDOX(NADP), encoded by (222) or (Aldh1a3) or (Aldh3b1) or (Aldh3a1).
- O2 + 2 tyr-L(c) => 2 3,4-Dihydroxy-L-phenylalanine in the cytosol. Tyrosine:dopa oxidase (EC 1.14.18.1), encoded by Tyr.
- 2-Oxoglutarate + tyr-L(c) <=> 3-(4-Hydroxyphenyl)pyruvate + glu-L(c) in the cytosol. Tyrosine transaminase (EC 2.6.1.1, 2.6.1.5, 2.6.1.57), encoded by Got1.
- 3-(4-Hydroxyphenyl)pyruvate + O2 => CO2 + Homogentisate C8H7O4 in the cytosol. 4 Hydroxyphenylpyruvateoxygen oxidoreductase (EC 1.13.11.27), encoded by Hpd.
- Homogentisate C8H7O4 + O2 => 4 Maleylacetoacetate C8H6O6 + H+ in the cytosol. Homogentisateoxygen 1 2 oxidoreductase  decyclizing (EC 1.13.11.5), encoded by Hgd.
- 4 Maleylacetoacetate C8H6O6 => 4 Fumarylacetoacetate C8H6O6 in the cytosol. Maleylacetoacetate isomerase (EC 5.2.1.2), encoded by (Gstz1) or (Gstz1) or (Gstz1).
- 4 Fumarylacetoacetate C8H6O6 + H2O => Acetoacetate + Fumarate + H+ in the cytosol. Fumarylacetoacetase (EC 3.7.1.2), encoded by Fah.
- 2-Oxoglutarate + tyr-L(m) <=> 3-(4-Hydroxyphenyl)pyruvate + glu-L(m) in the mitochondrion. TYRTAm, encoded by (Tat) or (Got2).
- 3ityr-L(c) + Iodine c => 3,5-Diiodo-L-tyrosine + H+ + I c in the cytosol. Iodide:hydrogen-peroxide oxidoreductase 2 (EC 1.11.1.8), encoded by (Tpo) or (Tpo) or (Tpo) or (Tpo) or (Tpo).
- 3,5-Diiodo-L-tyrosine + 3ityr-L(c) + Hydrogen peroxide => 2-Aminoacrylate + 2 H2O + Triiodothyronine in the cytosol. Iodide:hydrogen-peroxide oxidoreductase 3 (EC 1.11.1.8), encoded by (Tpo) or (Tpo) or (Tpo) or (Tpo) or (Tpo).
- 3'-Phosphoadenylyl sulfate + Triiodothyronine => H+ + Adenosine 3',5'-bisphosphate + Triiodothyronine sulfate in the cytosol. Triiodothyronine Sulfotransferase (EC 2.8.2.1), encoded by (Sult1a1) or (Sult1a1) or (Sult1a1) or (Sult1a1) or (Sult1a1).
- 2 3,5-Diiodo-L-tyrosine + Hydrogen peroxide => 2-Aminoacrylate + 2 H2O + thyox-L(c) in the cytosol. Iodide:hydrogen-peroxide oxidoreductase 4 (EC 1.11.1.8), encoded by (Tpo) or (Tpo) or (Tpo) or (Tpo) or (Tpo).
- 2 H+ + Hydrogen peroxide + 2 I c => 2 H2O + Iodine c in the cytosol. Thyroid peroxidase (EC 1.11.1.8), encoded by (Tpo) or (Tpo) or (Tpo) or (Tpo) or (Tpo).
- Iodine c + tyr-L(c) => 3ityr-L(c) + H+ + I c in the cytosol. Iodide:hydrogen-peroxide oxidoreductase (EC 1.11.1.8), encoded by (Tpo) or (Tpo) or (Tpo) or (Tpo) or (Tpo).

Genes: Comt, Aldh3a1, 222, Aldh1a3, Aldh3b1, Hpd, Ddc, Maoa, Maob, Aoc3, Aoc1, Aoc2, Dct, Moxd1, Dbh, Tyr, Adh5, Fah, Duox1, Duox2, Hgd, Tpo, Gstz1, Pnmt, Comtd1, Esd, Sult1a1, Th, Tyrp1, Got1, Tat, Got2

Subsystem: Tyrosine metabolism